A KEGG organism pathway
Organism: Streptococcus suis A7 (serotype 2) (Prokaryotes > Bacteria > Bacilli > Streptococcus)
Projected from a reference pathway through KEGG orthologs, so not all of it need apply to this organism.

Reaction sequence 1 (genes listed for only part of it)
1) Phosphoenolpyruvate + D-Erythrose 4-phosphate => 2-Dehydro-3-deoxy-D-arabino-heptonate 7-phosphate. Phosphoenolpyruvate + D-Erythrose 4-phosphate + H2O <=> 2-Dehydro-3-deoxy-D-arabino-heptonate 7-phosphate + Orthophosphate (R01826, EC 2.5.1.54). Catalysed by 3-deoxy-7-phosphoheptulonate synthase: SSUA7_1099, SSUA7_1100.
2) 2-Dehydro-3-deoxy-D-arabino-heptonate 7-phosphate => 3-Dehydroquinate. 2-Dehydro-3-deoxy-D-arabino-heptonate 7-phosphate <=> 3-Dehydroquinate + Orthophosphate (R03083, EC 4.2.3.4). Catalysed by 3-dehydroquinate synthase: aroB (SSUA7_1102).
3) 3-Dehydroquinate <=> 3-Dehydroshikimate. 3-Dehydroquinate <=> 3-Dehydroshikimate + H2O (R03084, EC 4.2.1.10). Catalysed by 3-dehydroquinate dehydratase I: aroD (SSUA7_1113).
4) 3-Dehydroshikimate <=> Shikimate. Reaction R02413. No gene is listed for this step.
5) Shikimate => Shikimate 3-phosphate. ATP + Shikimate <=> ADP + Shikimate 3-phosphate (R02412, EC 2.7.1.71). Catalysed by shikimate kinase: aroK (SSUA7_0558).
6) Shikimate 3-phosphate <=> 5-O-(1-Carboxyvinyl)-3-phosphoshikimate. Phosphoenolpyruvate + Shikimate 3-phosphate <=> Orthophosphate + 5-O-(1-Carboxyvinyl)-3-phosphoshikimate (R03460, EC 2.5.1.19). Catalysed by 3-phosphoshikimate 1-carboxyvinyltransferase: aroA (SSUA7_0557).
7) 5-O-(1-Carboxyvinyl)-3-phosphoshikimate => Chorismate. 5-O-(1-Carboxyvinyl)-3-phosphoshikimate <=> Chorismate + Orthophosphate (R01714, EC 4.2.3.5). Catalysed by chorismate synthase: SSUA7_1112.

Reaction sequence 2
1) Chorismate <=> Prephenate (R01715, EC 5.4.99.5). Catalysed by chorismate mutase: SSUA7_1370.
2) Prephenate => Phenylpyruvate. Prephenate <=> Phenylpyruvate + H2O + CO2 (R01373, EC 4.2.1.51). Catalysed by prephenate dehydratase: SSUA7_0559.
3) Phenylpyruvate <=> L-Phenylalanine. L-Phenylalanine + 2-Oxoglutarate <=> Phenylpyruvate + L-Glutamate (R00694, EC 2.6.1.9). Catalysed by histidinol-phosphate aminotransferase: SSUA7_0761.

Reaction sequence 3
1) Chorismate <=> Prephenate. Reaction R01715 (SSUA7_1370), as in step 1 of reaction sequence 2.
2) Prephenate <=> 3-(4-Hydroxyphenyl)pyruvate. Prephenate + NAD+ <=> 3-(4-Hydroxyphenyl)pyruvate + CO2 + NADH + H+ (R01728, EC 1.3.1.12). Catalysed by prephenate dehydrogenase: SSUA7_1111.
3) 3-(4-Hydroxyphenyl)pyruvate <=> L-Tyrosine. L-Tyrosine + 2-Oxoglutarate <=> 3-(4-Hydroxyphenyl)pyruvate + L-Glutamate (R00734, EC 2.6.1.9). Catalysed by histidinol-phosphate aminotransferase: SSUA7_0761.

Further reactions
* L-Arogenate => L-Phenylalanine. L-Arogenate <=> L-Phenylalanine + H2O + CO2 (R00691, EC 4.2.1.51). Catalysed by prephenate dehydratase: SSUA7_0559.

Compounds on the reference map, across all species
Phosphoenolpyruvate; L-Tryptophan; L-Phenylalanine; L-Tyrosine; Anthranilate; 5-Phospho-alpha-D-ribose 1-diphosphate; Phenylpyruvate; 3,4-Dihydroxybenzoate; Chorismate; Prephenate; D-Erythrose 4-phosphate; Quinate; D-Fructose 1,6-bisphosphate; L-Aspartate 4-semialdehyde; Indole; Shikimate; 3-Hydroxybenzoate; L-Arogenate; 3-Dehydroquinate; D-Fructose 1-phosphate; 3-(4-Hydroxyphenyl)pyruvate; 5-O-(1-Carboxyvinyl)-3-phosphoshikimate; 1-(2-Carboxyphenylamino)-1-deoxy-D-ribulose 5-phosphate; 3-Dehydroshikimate; Shikimate 3-phosphate; Indoleglycerol phosphate; N-(5-Phospho-D-ribosyl)anthranilate; 2-Dehydro-3-deoxy-D-arabino-heptonate 7-phosphate; 6-Deoxy-5-ketofructose 1-phosphate; 2-Amino-3,7-dideoxy-D-threo-hept-6-ulosonic acid; L-Homophenylalanine; 2-Oxo-4-phenylbutyric acid; 2-Benzylmalic acid; 3-Benzylmalic acid; (4R,5R)-4,5-Dihydroxycyclohexa-1(6),2-diene-1-carboxylate

This pathway is Phenylalanine, tyrosine and tryptophan biosynthesis - Streptococcus suis A7 (serotype 2).
KEGG pathway ssf00400
Class: Metabolism > Amino acid metabolism

Related pathways
* Glycolysis / Gluconeogenesis; Pentose phosphate pathway; Ubiquinone and other terpenoid-quinone biosynthesis; Tyrosine metabolism; Phenylalanine metabolism; Tryptophan metabolism; Carbon fixation by Calvin cycle; Folate biosynthesis
